Aromatic Compounds Degradation, Toluene Pathway in an organism or community that the file does not name
Subsystem of SRR9220463.asm1 (Gibbons-Lab/2021_microbiome_course_data), a genome-scale metabolic model of an organism or community that the file does not name. It holds 10 reactions and 1 gene.
The model file names no subsystems; reactions are grouped by the subsystem or pathway that their identifiers have in BiGG, VMH, KEGG or MetaCyc, so a group may be only a fragment of its pathway.

reaction | equation | compartment | EC | gene rule | PMID
Toluene monooxygenase  pWW0 | H+ + NADH + O2 + P-methyltoluene => 4-methylbenzyl alcohol + H2O + NAD+ | cytosol | 1.14.13.- | - | -
Benzyl alcohol dehydrogenase | 4-methylbenzyl alcohol + NAD+ => P-methylbenzaldehyde + H+ + NADH | cytosol | 1.1.1.21, 1.1.1.90 | - | -
Benzaldehyde dehydrogenase | P-methylbenzaldehyde + H2O + NAD+ => 2 H+ + NADH + P-toluate | cytosol | 1.2.1.28, 1.2.1.3, 1.2.1.7 | - | -
Benzoate 1 2 dioxygenase | H+ + NADH + O2 + P-toluate => Cis-1,2-Dihydroxy-4-methylcyclohexa-3,5-diene-1-carboxylate + NAD+ | cytosol | 1.14.12.-, 1.14.12.10 | - | -
1 2 dihydrodihydroxybenzoate dehydrogenase | Cis-1,2-Dihydroxy-4-methylcyclohexa-3,5-diene-1-carboxylate + NAD+ => 4-Methylcatechol + CO2 + NADH | cytosol | 1.3.1.67 | - | -
Catechol 2 3 dioxygenase | 4-Methylcatechol + O2 => H+ + 2-Hydroxy-5-methyl-cis,cis-muconic semialdehyde | cytosol | 1.13.11.2 | - | -
2 hydroxymuconic semi aldehyde  p xylene | H2O + 2-Hydroxy-5-methyl-cis,cis-muconic semialdehyde => 2-Hydroxy-cis-hex-2,4-dienoate + Formate + H+ | cytosol | 3.7.1.9 | - | -
2 oxopent 4 enoate hydratase p xylene | 2-Hydroxy-cis-hex-2,4-dienoate + H2O => 4-Hydroxy-2-oxohexanoic acid | cytosol | 4.2.1.132, 4.2.1.80 | - | -
4-hydroxy-2-oxopentanoate aldolase(p-xylene) | 4-Hydroxy-2-oxohexanoic acid => Propanal + Pyruvate | cytosol | 4.1.2.n4, 4.1.3.39, 4.1.3.43 | k141_32_154 | -
Toluene monooxygenase  pWW0 | H+ + NADH + O2 + Toluene => Benzyl alcohol + H2O + NAD+ | cytosol | 1.14.13, 1.14.13. | - | -